One subsystem of AGORA2 Escherichia coli E24377A, a genome-scale metabolic model of Escherichia coli E24377A, version 2.01: 8 reactions and 13 genes.

reaction | equation | compartment | EC | gene rule | PMID
2-Dehydro-3-deoxy-L-arabinonate hydro-lyase | 2-Dehydro-3-deoxy-L-pentonate → 2,5-Dioxopentanoate + H2O | cytosol | 4.2.1.43 | WP_000048190.1 or ECE24377A_RS13350 | -
L-ascorbate 6-phosphate lactonase | L-ascorbate-6-phosphate + H2O → 3-keto-L-gulonate-6-phosphate + H+ | cytosol | 3.1.1.- | ECE24377A_RS25180 | -
galactarate dehydratase | D-Galactarate → 5-Dehydro-4-deoxy-D-glucarate + H2O | cytosol | 4.2.1.42 | ECE24377A_RS19605 or (ECE24377A_RS23000 or WP_001226587.1 or WP_000699436.1 or ECE24377A_RS13290) | -
5-dehydro-4-deoxyglucarate aldolase | 5-Dehydro-4-deoxy-D-glucarate → 2-Hydroxy-3-oxopropanoate + Pyruvate | cytosol | 4.1.2.20 | ECE24377A_RS19590 | -
2-dehydro-3-deoxyglucarate aldolase (EC 4.1.2.20) | 2-Hydroxy-3-oxopropanoate + Pyruvate ⇌ 2-Dehydro-3-deoxy-D-glucarate | cytosol | 4.1.2.20 | ECE24377A_RS19590 | -
glucarate dehydratase | D-glucarate(2-) → 5-Dehydro-4-deoxy-D-glucarate + H2O | cytosol | 4.2.1.40 | WP_000211758.1 or ECE24377A_RS17095 or WP_000098237.1 | -
D-glucarate hydro-lyase | D-glucarate(2-) → 2-Dehydro-3-deoxy-D-glucarate + H2O | cytosol | 4.2.1.40 | WP_000098237.1 or ECE24377A_RS17095 or WP_000211758.1 | -
L-Gulono-1,4-lactone lactonohydrolase | L-gulono-1,4-lactone + H2O ⇌ L-gulonate + H+ | cytosol | - | WP_000635545.1 | -

Genes: WP_000048190.1, ECE24377A_RS13350, ECE24377A_RS19590, ECE24377A_RS25180, ECE24377A_RS19605, ECE24377A_RS23000, WP_001226587.1, WP_000699436.1, ECE24377A_RS13290, WP_000211758.1, ECE24377A_RS17095, WP_000098237.1, WP_000635545.1

Subsystem: Ascorbate and aldarate metabolism